Cell wall biosynthesis in Clostridium butyricum 5521
Subsystem of AGORA2 Clostridium butyricum 5521, a genome-scale metabolic model of Clostridium butyricum 5521, version 2.01. It holds 52 reactions and 41 genes.

1. R07384
   CMP + 2 H+ + Plasmenylethanolamine ⇌ 1-Alkenyl-2-acylglycerol + CDP-ethanolamine(1-)  (cytosol)
   Genes: WP_002580591.1 or CBY_RS07755

2. CDP-glycerol polyglycerophosphate glycerophosphotransferase
   N-Acetyl-beta-D-mannosaminyl-1,4-N-acetyl-D- glucosaminyldiphosphoundecaprenol + 45 CDPglycerol ⇌ 45 CMP + 45 H+ + Prenol-45n teichoic acid  (cytosol)

3. D-alanine-polyphosphoribitol ligase
   45 D-alanine + 45 ATP + Prenol-45n teichoic acid → 45 AMP + 45 H2O + 45 Diphosphate + Prenol-45n teichoic acid-alanine substituted  (cytosol)
   Genes: (CBY_RS09975 or CBY_RS08835) and (dltC [WP_002582053.1] or CBY_RS09970) and CBY_RS09980 and (CBY_RS09985 or CBY_RS08840)

4. Teichoic acid D-alanine substituted export
   Peptidoglycan polymer (n-1 subunits) + Prenol-45n teichoic acid-alanine substituted ⇌ glycerol teichoic acid (n=45), linked, D-ala substituted + Undecaprenyl phosphate  (cytosol)

5. UDP-N-acetylglucosamine:undecaprenylphosphate N-acetylglucosamine -1-phosphate transferase, EC 2.7.8.33
   UDP-N-acetyl-alpha-D-glucosamine(2-) + Undecaprenyl phosphate → UMP + Undecaprenyl diphospho N-acetyl-glucosamine  (cytosol)
   Genes: CBY_RS04050

6. Minor teichoic acid synthesis (n=30)
   H2O + 30 UDP-N-acetyl-D-galactosamine(2-) + 30 UDPglucose ⇌ minor teichoic acid (acetylgalactosamine glucose phosphate, n=30) + 30 UDP + 30 UMP  (cytosol)

7. teichuronic acid n=45 unlinked GalNAc-GlcA repeated
   45 UDP-N-acetyl-D-galactosamine(2-) + 45 UDP-D-glucuronate ⇌ 45 H+ + teichuronic acid (GlcA + GalNac, 45 repeating unit) + 45 UDP + 45 UMP  (cytosol)
   Genes: unknown gene and CBY_RS07485 and unknown gene and CBY_RS03430 and unknown genes

8. phospho-N-acetylmuramoyl-pentapeptide-transferase (gamma-glutamate), EC 2.7.8.13
   UDP-N-acetylmuramoyl-L-alanyl-gamma-D-glutamyl-L-lysyl-D-alanyl-D-alanine + Undecaprenyl phosphate → Undecaprenyl-diphospho-N-acetylmuramoyl-L-alanyl-gamma-D-glutamyl-L-lysyl-D-alanyl-D-alanine + UMP  (cytosol)
   Genes: WP_002580591.1 or CBY_RS07755

9. UDP-N-acetylglucosamine-N-acetylmuramyl-(pentapeptide)pyrophosphoryl-undecaprenol N-acetylglucosamine transferase, EC 2.4.1.227
   Undecaprenyl-diphospho-N-acetylmuramoyl-L-alanyl-gamma-D-glutamyl-L-lysyl-D-alanyl-D-alanine + UDP-N-acetyl-alpha-D-glucosamine(2-) → H+ + Undecaprenyl-diphospho-N-acetylmuramoyl-(N-acetylglucosamine)-L-alanyl-gamma-D-glutamyl-L-lysyl-D-alanyl-D-alanine + UDP  (cytosol)
   Genes: CBY_RS09910 or WP_003408788.1

10. glutamine synthetase (uaaGgla), EC 6.3.1.2
   ATP + Ammonium + Undecaprenyl-diphospho-N-acetylmuramoyl-(N-acetylglucosamine)-L-alanyl-gamma-D-glutamyl-L-lysyl-D-alanyl-D-alanine → ADP + H+ + phosphate + Undecaprenyl-diphospho-N-acetylmuramoyl-(N-acetylglucosamine)-L-alanyl-D-isoglutaminyl-L-lysyl-D-alanyl-D-alanine  (cytosol)
   Genes: CBY_RS12965

11. phospho-N-acetylmuramoyl-pentapeptide-transferase (meso-2,6-diaminopimelate), EC 2.7.8.13
   Undecaprenyl phosphate + UDP-N-acetylmuramoyl-L-alanyl-D-glutamyl-meso-2,6-diaminopimeloyl-D-alanyl-D-alanine → Undecaprenyl-diphospho-N-acetylmuramoyl-L-alanyl-D-glutamyl-meso-2,6-diaminopimeloyl-D-alanyl-D-alanine + UMP  (cytosol)
   Genes: WP_002580591.1 or CBY_RS07755

12. UDP-N-acetylglucosamine-N-acetylmuramyl-(pentapeptide)pyrophosphoryl-undecaprenol N-acetylglucosamine transferase, EC 2.4.1.227
   UDP-N-acetyl-alpha-D-glucosamine(2-) + Undecaprenyl-diphospho-N-acetylmuramoyl-L-alanyl-D-glutamyl-meso-2,6-diaminopimeloyl-D-alanyl-D-alanine → H+ + Undecaprenyl-diphospho-N-acetylmuramoyl-(N-acetylglucosamine)-L-ala-D-glu-meso-2,6-diaminopimeloyl-D-ala-D-ala + UDP  (cytosol)
   Genes: CBY_RS09910 or WP_003408788.1

13. glutamine synthetase (uaagmda), EC 6.3.1.2
   ATP + Ammonium + Undecaprenyl-diphospho-N-acetylmuramoyl-(N-acetylglucosamine)-L-ala-D-glu-meso-2,6-diaminopimeloyl-D-ala-D-ala → ADP + H+ + phosphate + Undecaprenyl-diphospho-N-acetylmuramoyl-(N-acetylglucosamine)-L-alanyl-D-glutaminyl-meso-2,6-diaminopimeloyl-D-alanyl-D-alanine  (cytosol)
   Genes: CBY_RS12965

14. Peptidoglycan subunit synthesis
   Peptidoglycan polymer (n-1 subunits) + H+ + Undecaprenyl-diphospho-N-acetylmuramoyl-(N-acetylglucosamine)-L-ala-D-glu-meso-2,6-diaminopimeloyl-D-ala-D-ala → Peptidoglycan polymer (n subunits) + CO2 + Undecaprenyl diphosphate  (cytosol)
   Genes: CBY_RS11075

15. undecaprenyl-diphosphatase, EC 3.6.1.27
   H2O + Undecaprenyl diphosphate → H+ + phosphate + Undecaprenyl phosphate  (cytosol)
   Genes: WP_003407444.1 or FF104_RS06050 [WP_003415132.1] or CBY_RS04455 or CBY_RS03390

16. Teichoic acid glucose substituted export
   Peptidoglycan polymer (n-1 subunits) + Prenol-45n teichoic acid-glucose substituted ⇌ glycerol teichoic acid (n=45), linked, glucose substituted + Undecaprenyl phosphate  (cytosol)

17. Teichoic acid unsubstituted export
   Peptidoglycan polymer (n-1 subunits) + Prenol-45n teichoic acid ⇌ glycerol teichoic acid (n=45), linked, unsubstituted + Undecaprenyl phosphate  (cytosol)

18. Polyglycerol-phosphate alpha-glucosyltransferase
   Prenol-45n teichoic acid + 45 UDPglucose ⇌ 45 H+ + Prenol-45n teichoic acid-glucose substituted + 45 UDP  (cytosol)

19. Ethanolamine ammonia-lyase, EC 4.3.1.7
   Ethanolamine → Acetaldehyde + Ammonium  (cytosol)
   Genes: CBY_RS04595 or purB [WP_002579662.1]

20. Ethanolamine phosphorylase, EC 4.99.1.-
   Ethanolamine + phosphate → (2-Aminoethyl)phosphonate + Hydrogen peroxide  (cytosol)
   Genes: CBY_RS02160 or CBY_RS02385

21. glucosamine-1-phosphate N-acetyltransferase, EC 2.3.1.157
   Acetyl-CoA + D-Glucosamine 1-phosphate → N-Acetyl-D-glucosamine 1-phosphate + CoA + H+  (cytosol)
   Genes: CBY_RS18295 and CBY_RS18295

22. glutamine synthetase (uaaAgld), EC 6.3.1.2
   ATP + Ammonium + Undecaprenyl-diphospho-N-acetylmuramoyl-(N-acetylglucosamine)-L-alanyl-D-glutamyl-L-lysyl-D-alanyl-D-alanine → ADP + H+ + phosphate + Undecaprenyl-diphospho-N-acetylmuramoyl-(N-acetylglucosamine)-L-alanyl-D-glutaminyl-L-lysyl-D-alanyl-D-alanine  (cytosol)
   Genes: CBY_RS12965

23. Hexadecanoyl(palmitoyl)-glycerol-3-phosphate O-acyltransferase
   Glycerol 3-phosphate + fa6coa,Iso-C16:0 CoA Isohexadecanoyl-CoA ⇌ 1-hexadecanoyl-sn-glycerol 3-phosphate + CoA  (cytosol)
   Genes: CBY_RS03940 and unknown gene

24. phosphoglucosamine mutase, EC 5.4.2.10
   D-Glucosamine 1-phosphate ⇌ D-Glucosamine 6-phosphate  (cytosol)
   Genes: CBY_RS14705 or WP_003410957.1

25. Stearoyl-glycerol-3-phosphate O-acyltransferase
   Glycerol 3-phosphate + Stearoyl-CoA (n-C18:0CoA) → 1-octadecanoyl-sn-glycerol 3-phosphate + CoA  (cytosol)
   Genes: unknown gene and CBY_RS03940

26. Tetradecanoyl-CoA(myristoyl)-glycerol-3-phosphate O-acyltransferase
   Glycerol 3-phosphate + Tetradecanoyl-CoA (n-C14:0CoA) ⇌ 1-tetradecanoyl-sn-glycerol 3-phosphate + CoA  (cytosol)
   Genes: unknown gene and CBY_RS03940

27. DTDP-4-Dehydrorhamnose 3, 5-Epimerase, EC 5.1.3.13
   dTDP-4-dehydro-6-deoxy-alpha-D-glucose(2-) → dTDP-4-dehydro-6-deoxy-L-mannose(2-)  (cytosol)
   Genes: CBY_RS02665 or WP_003407042.1

28. Myristoyl-lipoteichoic acid synthesis n=24 unlinked D-alanine substituted
   24 D-alanine + 24 ATP + Myristoyllipoteichoic acid (n=24), linked, unsubstituted → 24 AMP + 24 H2O + Myristoyllipoteichoic acid (n=24), linked, D-alanine substituted + 24 Diphosphate  (cytosol)
   Genes: CBY_RS08840 or CBY_RS09985

29. Palmitoyl-lipoteichoic acid synthesis n=24 unlinked D-alanine substituted
   24 D-alanine + 24 ATP + Palmitoyllipoteichoic acid (n=24), linked, unsubstituted → 24 AMP + 24 H2O + Palmitoyllipoteichoic acid (n=24), linked, D-alanine substituted + 24 Diphosphate  (cytosol)
   Genes: CBY_RS08840 or CBY_RS09985

30. Stearoyl-lipoteichoic acid synthesis n=24 unlinked D-alanine substituted
   24 D-alanine + 24 ATP + Stearoyllipoteichoic acid (n=24), linked, unsubstituted → 24 AMP + 24 H2O + 24 Diphosphate + Stearoyllipoteichoic acid (n=24), linked, D-alanine substituted  (cytosol)
   Genes: CBY_RS09985 or CBY_RS08840

31. Anteisopentadecanoyl-lipoteichoic acid synthesis n=24 unlinked D-alanine substituted
   Anteisopentadecanoyllipoteichoic acid (n=24), linked, unsubstituted + 24 D-alanine + 24 ATP → Anteisopentadecanoyllipoteichoic acid (n=24), linked, D-alanine substituted + 24 AMP + 24 H2O + 24 Diphosphate  (cytosol)
   Genes: CBY_RS08840 or CBY_RS09985

32. Anteisoheptadecanoyl-lipoteichoic acid synthesis n=24 unlinked D-alanine substituted
   Anteisoheptadecanoyllipoteichoic acid (n=24), linked, unsubstituted + 24 D-alanine + 24 ATP → Anteisoheptadecanoyllipoteichoic acid (n=24), linked, D-alanine substituted + 24 AMP + 24 H2O + 24 Diphosphate  (cytosol)
   Genes: CBY_RS09985 or CBY_RS08840

33. Isotetradecanoyl-lipoteichoic acid synthesis n=24 unlinked D-alanine substituted
   24 D-alanine + 24 ATP + Isotetradecanoyllipoteichoic acid (n=24), linked, unsubstituted → 24 AMP + 24 H2O + Isotetradecanoyllipoteichoic acid (n=24), linked, D-alanine substituted + 24 Diphosphate  (cytosol)
   Genes: CBY_RS08840 or CBY_RS09985

34. Isopentadecanoyl-lipoteichoic acid synthesis n=24 unlinked D-alanine substituted
   24 D-alanine + 24 ATP + Isopentadecanoyllipoteichoic acid (n=24), linked, unsubstituted → 24 AMP + 24 H2O + Isopentadecanoyllipoteichoic acid (n=24), linked, D-alanine substituted + 24 Diphosphate  (cytosol)
   Genes: CBY_RS09985 or CBY_RS08840

35. Isohexadecanoyl-lipoteichoic acid synthesis n=24 unlinked D-alanine substituted
   24 D-alanine + 24 ATP + Isohexadecanoyllipoteichoic acid (n=24), linked, unsubstituted → 24 AMP + 24 H2O + Isohexadecanoyllipoteichoic acid (n=24), linked, D-alanine substituted + 24 Diphosphate  (cytosol)
   Genes: CBY_RS08840 or CBY_RS09985

36. Isoheptadecanoyl-lipoteichoic acid synthesis n=24 unlinked D-alanine substituted
   24 D-alanine + 24 ATP + Isoheptadecanoyllipoteichoic acid (n=24), linked, unsubstituted → 24 AMP + 24 H2O + Isoheptadecanoyllipoteichoic acid (n=24), linked, D-alanine substituted + 24 Diphosphate  (cytosol)
   Genes: CBY_RS08840 or CBY_RS09985

37. myristoyl-lipoteichoic acid synthesis (n=24), linked, N-acetylglucosamine substituted, EC 2.7.8.-
   Myristoyllipoteichoic acid (n=24), linked, unsubstituted + 24 UDP-N-acetyl-alpha-D-glucosamine(2-) ⇌ 24 H+ + Myristoyllipoteichoic acid (n=24), linked, N-acetyl-D-glucosamine + 24 UDP  (cytosol)
   Genes: CBY_RS04050

38. palmitoyl-lipoteichoic acid synthesis (n=24), linked, N-acetylglucosamine substituted, EC 2.7.8.-
   Palmitoyllipoteichoic acid (n=24), linked, unsubstituted + 24 UDP-N-acetyl-alpha-D-glucosamine(2-) ⇌ 24 H+ + Palmitoyllipoteichoic acid (n=24), linked, N-acetyl-D-glucosamine + 24 UDP  (cytosol)
   Genes: CBY_RS04050

39. stearoyl-lipoteichoic acid synthesis (n=24), linked, N-acetylglucosamine substituted, EC 2.7.8.-
   Stearoyllipoteichoic acid (n=24), linked, unsubstituted + 24 UDP-N-acetyl-alpha-D-glucosamine(2-) ⇌ 24 H+ + Stearoyllipoteichoic acid (n=24), linked, N-acetyl-D-glucosamine + 24 UDP  (cytosol)
   Genes: CBY_RS04050

40. anteisopentadecanoyl-lipoteichoic acid synthesis (n=24), linked, N-acetylglucosamine substituted, EC 2.7.8.-
   Anteisopentadecanoyllipoteichoic acid (n=24), linked, unsubstituted + 24 UDP-N-acetyl-alpha-D-glucosamine(2-) ⇌ Anteisopentadecanoyllipoteichoic acid (n=24), linked, N-acetyl-D-glucosamine + 24 H+ + 24 UDP  (cytosol)
   Genes: CBY_RS04050

41. anteisoheptadecanoyl-lipoteichoic acid synthesis (n=24), linked, N-acetylglucosamine substituted, EC 2.7.8.-
   Anteisoheptadecanoyllipoteichoic acid (n=24), linked, unsubstituted + 24 UDP-N-acetyl-alpha-D-glucosamine(2-) ⇌ Anteisoheptadecanoyllipoteichoic acid (n=24), linked, N-acetyl-D-glucosamine + 24 H+ + 24 UDP  (cytosol)
   Genes: CBY_RS04050

42. isotetradecanoyl-lipoteichoic acid synthesis (n=24), linked, N-acetylglucosamine substituted, EC 2.7.8.-
   Isotetradecanoyllipoteichoic acid (n=24), linked, unsubstituted + 24 UDP-N-acetyl-alpha-D-glucosamine(2-) ⇌ 24 H+ + Isotetradecanoyllipoteichoic acid (n=24), linked, N-acetyl-D-glucosamine + 24 UDP  (cytosol)
   Genes: CBY_RS04050

43. isopentadecanoyl-lipoteichoic acid synthesis (n=24), linked, N-acetylglucosamine substituted, EC 2.7.8.-
   Isopentadecanoyllipoteichoic acid (n=24), linked, unsubstituted + 24 UDP-N-acetyl-alpha-D-glucosamine(2-) ⇌ 24 H+ + Isopentadecanoyllipoteichoic acid (n=24), linked, N-acetyl-D-glucosamine + 24 UDP  (cytosol)
   Genes: CBY_RS04050

44. isohexadecanoyl-lipoteichoic acid synthesis (n=24), linked, N-acetylglucosamine substituted, EC 2.7.8.-
   Isohexadecanoyllipoteichoic acid (n=24), linked, unsubstituted + 24 UDP-N-acetyl-alpha-D-glucosamine(2-) ⇌ 24 H+ + Isohexadecanoyllipoteichoic acid (n=24), linked, N-acetyl-D-glucosamine + 24 UDP  (cytosol)
   Genes: CBY_RS04050

45. isoheptadecanoyl-lipoteichoic acid synthesis (n=24), linked, N-acetylglucosamine substituted, EC 2.7.8.-
   Isoheptadecanoyllipoteichoic acid (n=24), linked, unsubstituted + 24 UDP-N-acetyl-alpha-D-glucosamine(2-) ⇌ 24 H+ + Isoheptadecanoyllipoteichoic acid (n=24), linked, N-acetyl-D-glucosamine + 24 UDP  (cytosol)
   Genes: CBY_RS04050

46. UDP-N-acetylenolpyruvoylglucosamine reductase, EC 1.1.1.158
   H+ + NADPH + UDP-N-acetyl-3-O-(1-carboxyvinyl)-D-glucosamine → NADP+ + UDP-N-acetylmuramate  (cytosol)
   Genes: WP_003413755.1 or CBY_RS08725

47. UDP-N-acetylmuramoyl-L-alanine synthetase, EC 6.3.2.8
   L-alanine + ATP + UDP-N-acetylmuramate → ADP + H+ + phosphate + UDP-N-acetylmuramoyl-L-alanine  (cytosol)
   Genes: CBY_RS18310 or WP_003409452.1

48. UDP-N-acetylmuramoyl-L-alanyl-D-glutamate synthetase, EC 6.3.2.9
   ATP + D-Glutamate + UDP-N-acetylmuramoyl-L-alanine → ADP + H+ + phosphate + UDP-N-acetylmuramoyl-L-alanyl-D-glutamate  (cytosol)
   Genes: CBY_RS18090 or WP_003412131.1

49. UDP-N-acetylmuramoyl-L-alanyl-D-glutamate:L-lysine ligase
   ATP + L-lysine + UDP-N-acetylmuramoyl-L-alanyl-D-glutamate ⇌ ADP + H+ + phosphate + UDP-N-acetylmuramoyl-L-alanyl-alpha-D-glutamyl-L-lysine  (cytosol)
   Genes: CBY_RS15050 or WP_003410795.1

50. UDP-N-acetylmuramoyl-L-alanyl-D-glutamyl-meso-2,6-diaminopimelate synthetase, EC 6.3.2.13
   meso-2,6-Diaminoheptanedioate + ATP + UDP-N-acetylmuramoyl-L-alanyl-D-glutamate → ADP + H+ + phosphate + UDP-N-acetylmuramoyl-L-alanyl-D-gamma-glutamyl-meso-2,6-diaminopimelate  (cytosol)
   Genes: CBY_RS07765

51. UDP-N-acetylmuramoyl-L-alanyl-D-glutamyl-meso-2,6-diaminopimeloyl-D-alanyl-D-alanine synthetase, EC 6.3.2.15
   D-Alanyl-D-alanine + ATP + UDP-N-acetylmuramoyl-L-alanyl-D-gamma-glutamyl-meso-2,6-diaminopimelate → ADP + H+ + phosphate + UDP-N-acetylmuramoyl-L-alanyl-D-glutamyl-meso-2,6-diaminopimeloyl-D-alanyl-D-alanine  (cytosol)

52. Undecaprenyl diphosphate synthase, EC 2.5.1.31
   Farnesyl diphosphate + 8 Isopentenyl diphosphate → 8 Diphosphate + Undecaprenyl diphosphate  (cytosol)
   Genes: CBY_RS05620 or CBY_RS02290

Genes: CBY_RS04050, CBY_RS09975, CBY_RS08835, dltC, CBY_RS09970, CBY_RS09980, CBY_RS09985, CBY_RS08840, CBY_RS15050, WP_003410795.1, WP_002580591.1, CBY_RS07755, CBY_RS04595, purB, CBY_RS02160, CBY_RS02385, CBY_RS18295, CBY_RS12965, CBY_RS03940, CBY_RS11075, CBY_RS14705, WP_003410957.1, CBY_RS02665, WP_003407042.1, CBY_RS07485, CBY_RS03430, CBY_RS07765, CBY_RS09910, WP_003408788.1, CBY_RS18090, WP_003412131.1, CBY_RS18310, WP_003409452.1, WP_003413755.1, CBY_RS08725, WP_003407444.1, FF104_RS06050, CBY_RS04455, CBY_RS03390, CBY_RS05620, CBY_RS02290